Transport [c, p] in Saccharomyces cerevisiae S288C
Subsystem of Model Exported from COBRA Toolbox (hongzhonglu/yeast_GEM_multi_omics_analysis), a genome-scale metabolic model of Saccharomyces cerevisiae S288C. It holds 28 reactions and 2 genes.

1. octadecanoate (n-C18:0) transport
   stearate (s_1449) ⇌ stearate (s_1451)  (cytoplasm)
   Genes: PXA2 [YKL188C] and PXA1 [YPL147W]

2. 4-hydroxy-2-oxoglutarate transport
   4-hydroxy-2-oxoglutarate (s_0282) ⇌ 4-hydroxy-2-oxoglutarate (s_0284)  (cytoplasm)

3. acetylcarnitine transport
   O-acetylcarnitine (s_1237) → O-acetylcarnitine (s_1235)  (cytoplasm)

4. AKG transporter, peroxisome
   2-oxoglutarate (s_0180) ⇌ 2-oxoglutarate (s_0184)  (cytoplasm)

5. aspartate-glutamate transporter
   L-aspartate (s_0973) + L-glutamate (s_0995) ⇌ L-aspartate (s_0976) + L-glutamate (s_0991)  (cytoplasm)

6. carnitine transport
   (R)-carnitine (s_0021) → (R)-carnitine (s_0024)  (cytoplasm)

7. carnitine-acetylcarnitine carrier
   (R)-carnitine (s_0021) + O-acetylcarnitine (s_1237) → (R)-carnitine (s_0024) + O-acetylcarnitine (s_1235)  (cytoplasm)

8. CO2 transport
   CO2 (s_0456) ⇌ CO2 (s_0462)  (cytoplasm)

9. coenzyme A transport
   CoA (s_0534) ⇌ CoA (s_0529)  (cytoplasm)

10. diphosphate transport
   diphosphate (s_0633) ⇌ diphosphate (s_0638)  (cytoplasm)

11. fatty acid transport
   octanoate (s_1248) ⇌ octanoate (s_1253)  (cytoplasm)

12. glyoxylate transport
   glyoxylate (s_0779) ⇌ glyoxylate (s_0781)  (cytoplasm)

13. H+ diffusion
   H+ (s_0794) ⇌ H+ (s_0801)  (cytoplasm)

14. L-erythro-4-hydroxyglutamate transport
   erythro-4-hydroxy-L-glutamic acid (s_0677) ⇌ erythro-4-hydroxy-L-glutamic acid (s_0679)  (cytoplasm)

15. NMN transport
   NMN (s_1224) ⇌ NMN (s_1228)  (cytoplasm)

16. O2 transport
   oxygen (s_1275) ⇌ oxygen (s_1279)  (cytoplasm)

17. oxidized thioredoxin transport
   TRX1 disulphide (s_1620) ⇌ TRX1 disulphide (s_1623)  (cytoplasm)

18. reduced thioredoxin transport
   TRX1 (s_1616) ⇌ TRX1 (s_1619)  (cytoplasm)

19. tyrosine transport
   L-tyrosine (s_1051) ⇌ L-tyrosine (s_1054)  (cytoplasm)

20. water diffusion
   H2O (s_0803) ⇌ H2O (s_0809)  (cytoplasm)

21. fatty acyl-CoA transport via ABC system (C26:0)
   ATP + H2O + hexacosanoyl-CoA → ADP + H+ + hexacosanoyl-CoA + phosphate  (cytoplasm)
   Genes: PXA2 [YKL188C] and PXA1 [YPL147W]

22. butyrate (n-C4:0) transport, cytoplasm-peroxisome
   butyrate (s_2828) ⇌ butyrate (s_2882)  (cytoplasm)

23. hexanoate (n-C6:0) transport, cytoplasm-peroxisome
   hexanoate (s_2829) ⇌ hexanoate (s_2883)  (cytoplasm)

24. 3-(4-hydroxyphenyl)pyruvate transport
   3-(4-hydroxyphenyl)pyruvate (s_0204) + H+ (s_0794) ⇌ 3-(4-hydroxyphenyl)pyruvate (s_0206) + H+ (s_0801)  (cytoplasm)

25. propionate transport, cytosol
   propionate (s_4251) ⇌ propionate (s_4250)  (cytoplasm)
   Note: added for FA ester pathways (PR #190)

26. citrate/isocitrate antiport
   citrate (s_0522) + isocitrate (s_0942) ⇌ citrate (s_0525) + isocitrate (s_0940)  (cytoplasm)

27. citrate/malate antiport
   (S)-malate (s_0066) + citrate (s_0525) ⇌ (S)-malate (s_0069) + citrate (s_0522)  (cytoplasm)

28. malate/oxaloacetate shuttle
   (S)-malate (s_0069) + oxaloacetate (s_1271) ⇌ (S)-malate (s_0066) + oxaloacetate (s_1274)  (cytoplasm)